One subsystem of 1196169.3 (emmamglass/PATHGENN), a genome-scale metabolic model of Listeria monocytogenes serotype 1/2a str. 10-0933: 17 reactions and 23 genes.
The model file names no subsystems; reactions are grouped by the subsystem or pathway that their identifiers have in BiGG, VMH, KEGG or MetaCyc, so a group may be only a fragment of its pathway.
Identifiers like lmo:lmo0968 are KEGG genes, often of other species, which seem to stand in for this genome's matching genes.

- ATP + NAD <-> NADP + ADP + H+ in the cytosol. Rxnbwi-19.X (EC 2.7.1.23), encoded by lmo:lmo0968 or lmo:lmo1586.
- H2O + NAD -> AMP + 2 H+ + Nicotinamide ribonucleotide in the cytosol. NAD diphosphatase (EC 3.6.1.22, 3.6.1.9), encoded by acra:BSY15_422.
- Nicotinamide ribonucleotide + H2O <-> Nicotinate ribonucleotide + NH3 in the cytosol. Nicotinamide-D-ribonucleotide amidohydrolase (EC 3.5.1.42), encoded by lmo:lmo1397.
- ATP + Nicotinate ribonucleotide -> Deamido-NAD + PPi in the cytosol. Atp:Nicotinamide-Nucleotide Adenylyltransferase, Nucleus (EC 2.7.7.1, 2.7.7.18), encoded by smf:Smon_0517 or lmt:LMRG_00941 or mul:MUL_3692 or lbw:C3V36_10360.
- H2O + Deamido-NAD <-> AMP + 2 H+ + Nicotinate ribonucleotide in the cytosol. Deamino-NAD+ nucleotidohydrolase (EC 3.6.1.22, 3.6.1.9), encoded by acra:BSY15_422.
- PPi + Nicotinate ribonucleotide <-> PRPP + Niacin in the cytosol. Nicotinate Phosphoribosyltransferase (EC 2.4.2.11), encoded by aaxa:NCTC10138_01451 or lmo:lmo1092.
- Nicotinamide + H2O <-> Niacin + NH3 in the cytosol. Nicotinamidase (EC 3.5.1.19, 3.5.1.4), encoded by lmt:LMRG_02697.
- Nicotinate D-ribonucleoside + Phosphate <-> H+ + Niacin + Ribose 1-phosphate in the cytosol. Nicotinate D-ribonucleoside:orthophosphate ribosyltransferase (EC 2.4.2.1), encoded by lmo:lmo1953 or lmo:lmo1856.
- Phosphate + N-Ribosylnicotinamide <-> H+ + Nicotinamide + Ribose 1-phosphate in the cytosol. N-Ribosylnicotinamide:orthophosphate ribosyltransferase (EC 2.4.2.1), encoded by lmo:lmo1953 or lmo:lmo1856.
- H2O + Nicotinate ribonucleotide -> Phosphate + Nicotinate D-ribonucleoside in the cytosol. Nicotinate D-ribonucleotide phosphohydrolase (EC 3.1.3.5), encoded by bih:BIP78_1623 or pdh:B9T62_01610 or lmj:LMOG_01482 or pbut:DTO10_09525.
- ATP + NH3 + Deamido-NAD -> NAD + PPi + AMP + 2 H+ in the cytosol. Nad(+) Synthetase (EC 6.3.1.5, 6.3.5.1), encoded by lmn:LM5578_1176 or ble:BleG1_2142.
- ATP + Nicotinamide ribonucleotide <-> NAD + PPi in the cytosol. Atp:Nicotinamide-Nucleotide Adenylyltransferase, Nucleus (EC 2.7.7.1, 2.7.7.18), encoded by smf:Smon_0517 or lmt:LMRG_00941 or mul:MUL_3692 or lbw:C3V36_10360.
- N-Ribosylnicotinamide + ATP <-> ADP + H+ + Nicotinamide ribonucleotide in the cytosol. ATP:N-ribosylnicotinamide 5'-phosphotransferase (EC 2.7.1.22), encoded by smf:Smon_0517.
- H2O + Nicotinamide ribonucleotide <-> Phosphate + N-Ribosylnicotinamide in the cytosol. Nicotinamide ribonucleotide phosphohydrolase (EC 3.1.3.5), encoded by bih:BIP78_1623 or pdh:B9T62_01610 or lmj:LMOG_01482 or pbut:DTO10_09525.
- 2,5-Dihydroxypyridine + O2 -> N-Formyl maleamic acid + H+ in the cytosol. 2,5-Dihydroxypyridine:Oxygen 5,6-Oxidoreductase (EC 1.13.11.9), encoded by has:Halsa_0295.
- O2 + L-Aspartate -> H2O2 + Iminoaspartate in the cytosol. L-Aspartate Oxidase (EC 1.4.3.16), encoded by lmt:LMRG_01172.
- Iminoaspartate + Glycerone-phosphate -> 2 H2O + Phosphate + H+ + Quinolinate in the cytosol. Quinolinate Synthase (EC 2.5.1.72), encoded by lmt:LMRG_01174 or saga:M5M_19155.

Subsystem: Nicotinate and nicotinamide metabolism